SRR9220362.asm1 (Gibbons-Lab/2021_microbiome_course_data): Fatty Acid Degradation
Organism: an organism or community that the file does not name
3 reactions and 7 genes.
The model file names no subsystems; reactions are grouped by the subsystem or pathway that their identifiers have in BiGG, VMH, KEGG or MetaCyc, so a group may be only a fragment of its pathway.

reaction | equation | compartment | EC | gene rule | PMID
Fatty acid  CoA ligase  tetradecanoate | ATP + CoA + Tetradecanoate (n-C14:0) → AMP + Diphosphate + Tetradecanoyl-CoA (n-C14:0CoA) | cytosol | - | k141_14_68 or k141_19_1 or k141_5_290 or k141_5_352 or k141_5_473 | -
3 hydroxyacyl CoA dehydratase  3 hydroxybutanoyl CoA | (S)-3-Hydroxybutanoyl-CoA ⇌ (R)-3-Hydroxybutyryl-CoA | cytosol | - | k141_5_239 | -
R hydroxy acyl CoA thioesterase  C40 | (R)-3-Hydroxybutyryl-CoA + H2O → (R)-3-Hydroxybutanoate + CoA + H+ | cytosol | - | k141_16_411 | -